Glyoxylate and dicarboxylate metabolism in Deinococcus deserti VCD115
Subsystem of KBase model GCF_000020685.1, a genome-scale metabolic model of Deinococcus deserti VCD115. It holds 10 reactions and 14 genes.
The model file names no subsystems; reactions are grouped by the subsystem or pathway that their identifiers have in BiGG, VMH, KEGG or MetaCyc, so a group may be only a fragment of its pathway.

1. (3R)-3-Hydroxybutanoyl-CoA hydro-lyase, EC 4.2.1.55
   (R)-3-Hydroxybutanoyl-CoA ⇌ H2O + Crotonyl-CoA  (cytosol)
   Genes: DEIDE_RS04165
   KEGG R03027

2. isocitrate glyoxylate-lyase (succinate-forming), EC 4.1.3.1
   Isocitrate ⇌ Succinate + Glyoxalate  (cytosol)
   Genes: DEIDE_RS06910
   KEGG R00479

3. aldehyde dehydrogenase (glyoxylate, NAD)
   H2O + NAD + Glyoxalate ⇌ NADH + 2 H+ + Oxalate  (cytosol)
   Genes: DEIDE_RS16530 and DEIDE_RS15025 and DEIDE_RS12165

4. 4-hydroxy-2-oxoglutarate glyoxylate-lyase (pyruvate-forming), EC 4.1.3.16, 4.1.3.42
   4-Hydroxy-2-oxoglutarate ⇌ Pyruvate + Glyoxalate  (cytosol)
   Genes: DEIDE_RS14565 and DEIDE_RS14550
   KEGG R00470

5. (3S)-3-carboxy-3-hydroxypropanoyl-CoA glyoxylate-lyase (acetyl-CoA-forming), EC 4.1.3.24
   Malyl-CoA ⇌ Acetyl-CoA + Glyoxalate  (cytosol)
   Genes: DEIDE_RS11480
   KEGG R00473

6. hydrogen-peroxide:hydrogen-peroxide oxidoreductase, EC 1.11.1.21, 1.11.1.6
   2 H2O2 → 2 H2O + O2  (cytosol)
   Genes: DEIDE_RS14930
   KEGG R00009

7. 10-Formyltetrahydrofolate amidohydrolase, EC 3.5.1.10
   H2O + 10-Formyltetrahydrofolate → Formate + H+ + Tetrahydrofolate  (cytosol)
   Genes: DEIDE_RS05515
   KEGG R00944

8. Formate:NAD+ oxidoreductase, EC 1.17.1.9, 1.2.1.2
   NAD + Formate → NADH + CO2  (cytosol)
   Genes: DEIDE_RS15600 or DEIDE_RS15590
   KEGG R00519

9. glycolaldehyde:NAD+ oxidoreductase, EC 1.2.1.21
   H2O + NAD + Glycolaldehyde → NADH + 2 H+ + Glycolate  (cytosol)
   KEGG R01333

10. Glycolate:oxygen 2-oxidoreductase, EC 1.1.3.15
   O2 + Glycolate → H2O2 + Glyoxalate  (cytosol)
   Genes: DEIDE_RS09000 or DEIDE_RS08135
   KEGG R00475

Genes: DEIDE_RS04165, DEIDE_RS06910, DEIDE_RS16530, DEIDE_RS15025, DEIDE_RS12165, DEIDE_RS14930, DEIDE_RS09000, DEIDE_RS08135, DEIDE_RS14565, DEIDE_RS14550, DEIDE_RS05515, DEIDE_RS15600, DEIDE_RS15590, DEIDE_RS11480